A KEGG organism pathway
Organism: Congregibacter brevis (Prokaryotes > Bacteria > other Gammaproteobacteria > Congregibacter)
Genes are placed on KEGG's reference pathway by orthology. The organism may not use every step.
Only part of this genome's gene assignments is listed here.

Reaction sequence 1:
1) Pyruvate => (S)-2-Acetolactate. (S)-2-Acetolactate + CO2 <=> 2 Pyruvate (R00226, EC 2.2.1.6). Catalysed by acetolactate synthase I/II/III large subunit: R0137_12895, R0137_14680; acetolactate synthase I/III small subunit: ilvN (R0137_14675).
2) (S)-2-Acetolactate <=> 3-Hydroxy-3-methyl-2-oxobutanoic acid (R05071, EC 1.1.1.86). Catalysed by ketol-acid reductoisomerase: ilvC (R0137_14670).
3) 3-Hydroxy-3-methyl-2-oxobutanoic acid => (R)-2,3-Dihydroxy-3-methylbutanoate. (R)-2,3-Dihydroxy-3-methylbutanoate + NADP+ <=> 3-Hydroxy-3-methyl-2-oxobutanoic acid + NADPH + H+ (R04440, EC 1.1.1.86). Catalysed by ketol-acid reductoisomerase: ilvC.
* Alternative to steps 2-3: (S)-2-Acetolactate => (R)-2,3-Dihydroxy-3-methylbutanoate. (R)-2,3-Dihydroxy-3-methylbutanoate + NADP+ <=> (S)-2-Acetolactate + NADPH + H+ (R04439, EC 1.1.1.86). Catalysed by ketol-acid reductoisomerase: ilvC.
4) (R)-2,3-Dihydroxy-3-methylbutanoate => 3-Methyl-2-oxobutanoic acid. (R)-2,3-Dihydroxy-3-methylbutanoate <=> 3-Methyl-2-oxobutanoic acid + H2O (R04441, EC 4.2.1.9). Catalysed by dihydroxy-acid dehydratase: ilvD (R0137_09925).
5) 3-Methyl-2-oxobutanoic acid <=> L-Valine. L-Valine + 2-Oxoglutarate <=> 3-Methyl-2-oxobutanoic acid + L-Glutamate (R01214, EC 2.6.1.42). Catalysed by branched-chain amino acid aminotransferase: R0137_02125.
6) New starting compound: 2-Oxobutanoate => (S)-2-Aceto-2-hydroxybutanoate. Pyruvate + 2-Oxobutanoate <=> (S)-2-Aceto-2-hydroxybutanoate + CO2 (R08648, EC 2.2.1.6). Catalysed by acetolactate synthase I/II/III large subunit: R0137_12895, R0137_14680; acetolactate synthase I/III small subunit: ilvN.
7) (S)-2-Aceto-2-hydroxybutanoate <=> (R)-3-Hydroxy-3-methyl-2-oxopentanoate (R05069, EC 1.1.1.86). Catalysed by ketol-acid reductoisomerase: ilvC.
8) (R)-3-Hydroxy-3-methyl-2-oxopentanoate => (R)-2,3-Dihydroxy-3-methylpentanoate. (R)-2,3-Dihydroxy-3-methylpentanoate + NADP+ <=> (R)-3-Hydroxy-3-methyl-2-oxopentanoate + NADPH + H+ (R05068, EC 1.1.1.86). Catalysed by ketol-acid reductoisomerase: ilvC.
9) (R)-2,3-Dihydroxy-3-methylpentanoate => (S)-3-Methyl-2-oxopentanoic acid. (R)-2,3-Dihydroxy-3-methylpentanoate <=> (S)-3-Methyl-2-oxopentanoic acid + H2O (R05070, EC 4.2.1.9). Catalysed by dihydroxy-acid dehydratase: ilvD.
10) (S)-3-Methyl-2-oxopentanoic acid <=> L-Isoleucine. L-Isoleucine + 2-Oxoglutarate <=> (S)-3-Methyl-2-oxopentanoic acid + L-Glutamate (R02199, EC 2.6.1.42). Catalysed by branched-chain amino acid aminotransferase: R0137_02125.

Reaction sequence 2 (genes listed for only part of it):
1) Oxaloacetate + Acetyl-CoA => Citrate. Citrate + CoA <=> Acetyl-CoA + H2O + Oxaloacetate (R00351, EC 2.3.3.1). Catalysed by citrate synthase: gltA (R0137_12330).
2) Citrate => Isocitrate. Citrate <=> cis-Aconitate + H2O (R01325, EC 4.2.1.3). Catalysed by aconitate hydratase 2 / 2-methylisocitrate dehydratase: acnB (R0137_10595). Then: Isocitrate <=> cis-Aconitate + H2O (R01900, EC 4.2.1.3). Catalysed by aconitate hydratase 2 / 2-methylisocitrate dehydratase: acnB. Alternatively: Citrate <=> Isocitrate (R01324, EC 4.2.1.3). Catalysed by aconitate hydratase 2 / 2-methylisocitrate dehydratase: acnB.
3) Isocitrate => 2-Oxoglutarate. Reaction R01899 then R00268 or R00267 or R00709.

Reaction sequence 3:
1) 3-Methyl-2-oxobutanoic acid + Acetyl-CoA => alpha-Isopropylmalate. alpha-Isopropylmalate + CoA <=> Acetyl-CoA + 3-Methyl-2-oxobutanoic acid + H2O (R01213, EC 2.3.3.13). Catalysed by 2-isopropylmalate synthase: leuA (R0137_02170).
2) alpha-Isopropylmalate => (2R,3S)-3-Isopropylmalate. alpha-Isopropylmalate <=> 2-Isopropylmaleate + H2O (R03968, EC 4.2.1.33). Catalysed by 3-isopropylmalate/(R)-2-methylmalate dehydratase large subunit: leuC (R0137_10500); 3-isopropylmalate/(R)-2-methylmalate dehydratase small subunit: leuD (R0137_10505). Then: (2R,3S)-3-Isopropylmalate <=> 2-Isopropylmaleate + H2O (R04001, EC 4.2.1.33). Catalysed by 3-isopropylmalate/(R)-2-methylmalate dehydratase large subunit: leuC; 3-isopropylmalate/(R)-2-methylmalate dehydratase small subunit: leuD.
3) (2R,3S)-3-Isopropylmalate => 4-Methyl-2-oxopentanoate. (2R,3S)-3-Isopropylmalate + NAD+ <=> (2S)-2-Isopropyl-3-oxosuccinate + NADH + H+ (R04426, EC 1.1.1.85). Catalysed by 3-isopropylmalate dehydrogenase: leuB (R0137_10510). Then: 4-Methyl-2-oxopentanoate + CO2 <=> (2S)-2-Isopropyl-3-oxosuccinate (R01652). Non-enzymatic.

Reaction sequence 4 (genes listed for only part of it):
1) L-Glutamate => N-Acetyl-L-glutamate. Acetyl-CoA + L-Glutamate <=> CoA + N-Acetyl-L-glutamate (R00259, EC 2.3.1.1). Catalysed by amino-acid N-acetyltransferase: argA (R0137_02150).
2) N-Acetyl-L-glutamate => N-Acetyl-L-glutamate 5-phosphate. ATP + N-Acetyl-L-glutamate <=> ADP + N-Acetyl-L-glutamate 5-phosphate (R02649, EC 2.7.2.8). Catalysed by acetylglutamate kinase: argB (R0137_02735).
3) N-Acetyl-L-glutamate 5-phosphate => N-Acetyl-L-glutamate 5-semialdehyde. N-Acetyl-L-glutamate 5-semialdehyde + Orthophosphate + NADP+ <=> N-Acetyl-L-glutamate 5-phosphate + NADPH + H+ (R03443, EC 1.2.1.38). Catalysed by N-acetyl-gamma-glutamyl-phosphate reductase: argC (R0137_16835).
4) N-Acetyl-L-glutamate 5-semialdehyde => N-Acetylornithine. Reaction R02283.
5) N-Acetylornithine => L-Ornithine. Reaction R00669 or R02282.

Reaction sequence 5 (genes listed for only part of it):
1) Pyruvate => (R)-2-Methylmalate. Reaction R07399.
2) (R)-2-Methylmalate => 2-Methylmaleate. (R)-2-Methylmalate <=> 2-Methylmaleate + H2O (R03896, EC 4.2.1.35). Catalysed by 3-isopropylmalate/(R)-2-methylmalate dehydratase large subunit: leuC; 3-isopropylmalate/(R)-2-methylmalate dehydratase small subunit: leuD.
3) 2-Methylmaleate => D-erythro-3-Methylmalate. 2-Methylmaleate + H2O <=> D-erythro-3-Methylmalate (R03898, EC 4.2.1.35). Catalysed by 3-isopropylmalate/(R)-2-methylmalate dehydratase large subunit: leuC; 3-isopropylmalate/(R)-2-methylmalate dehydratase small subunit: leuD.
4) D-erythro-3-Methylmalate => 2-Oxobutanoate. 2-Oxobutanoate + CO2 + NADH + H+ <=> D-erythro-3-Methylmalate + NAD+ (R00994, EC 1.1.1.85). Catalysed by 3-isopropylmalate dehydrogenase: leuB.

Further reactions:
* 2-Oxoglutarate => Succinyl-CoA. 2-Oxoglutarate + CoA + NAD+ <=> Succinyl-CoA + CO2 + NADH + H+ (R08549, EC 1.2.1.105). Catalysed by dihydrolipoyl dehydrogenase: lpdA (R0137_04055), lpdA (R0137_12295); 2-oxoglutarate dehydrogenase E2 component (dihydrolipoamide succinyltransferase): odhB (R0137_12300).
* 2-Oxoadipate => Glutaryl-CoA. 2-Oxoadipate + CoA + NAD+ <=> Glutaryl-CoA + CO2 + NADH + H+ (R01933, EC 1.2.1.-). Catalysed by dihydrolipoyl dehydrogenase: lpdA; 2-oxoglutarate dehydrogenase E2 component (dihydrolipoamide succinyltransferase): odhB.
* Pyruvate => Acetyl-CoA. Pyruvate + CoA + NAD+ <=> Acetyl-CoA + CO2 + NADH + H+ (R00209, EC 1.2.1.104). Catalysed by pyruvate dehydrogenase E1 component: aceE (R0137_15010); dihydrolipoyl dehydrogenase: lpdA.
* 3-Methyl-2-oxobutanoic acid => 2-Methylpropanoyl-CoA. 3-Methyl-2-oxobutanoic acid + CoA + NAD+ <=> 2-Methylpropanoyl-CoA + CO2 + NADH + H+ (R01210, EC 1.2.1.25). Catalysed by dihydrolipoyl dehydrogenase: lpdA.
* 2-Oxobutanoate <=> (S)-2-Aminobutanoate. (S)-2-Aminobutanoate + 2-Oxoglutarate <=> 2-Oxobutanoate + L-Glutamate (R10991, EC 2.6.1.42). Catalysed by branched-chain amino acid aminotransferase: R0137_02125.
* (S)-3-Methyl-2-oxopentanoic acid => (S)-2-Methylbutanoyl-CoA. (S)-3-Methyl-2-oxopentanoic acid + CoA + NAD+ <=> (S)-2-Methylbutanoyl-CoA + CO2 + NADH + H+ (R03171, EC 1.2.1.25). Catalysed by dihydrolipoyl dehydrogenase: lpdA.
* alpha-Isopropylmalate => (2R,3S)-3-Isopropylmalate. (2R,3S)-3-Isopropylmalate <=> alpha-Isopropylmalate (R10170, EC 4.2.1.33). Catalysed by 3-isopropylmalate/(R)-2-methylmalate dehydratase large subunit: leuC; 3-isopropylmalate/(R)-2-methylmalate dehydratase small subunit: leuD.
* (2R,3S)-3-Isopropylmalate => 4-Methyl-2-oxopentanoate. (2R,3S)-3-Isopropylmalate + NAD+ <=> 4-Methyl-2-oxopentanoate + CO2 + NADH + H+ (R10052, EC 1.1.1.85). Catalysed by 3-isopropylmalate dehydrogenase: leuB.
* 4-Methyl-2-oxopentanoate <=> L-Leucine. L-Leucine + 2-Oxoglutarate <=> 4-Methyl-2-oxopentanoate + L-Glutamate (R01090, EC 2.6.1.42). Catalysed by branched-chain amino acid aminotransferase: R0137_02125.
* 4-Methyl-2-oxopentanoate => 3-Methylbutanoyl-CoA. 4-Methyl-2-oxopentanoate + CoA + NAD+ <=> 3-Methylbutanoyl-CoA + CO2 + NADH + H+ (R01651, EC 1.2.1.25). Catalysed by dihydrolipoyl dehydrogenase: lpdA.
* L-Alanine <=> Pyruvate. L-Alanine + Glyoxylate <=> Pyruvate + Glycine (R00369, EC 2.6.1.44). Catalysed by alanine-glyoxylate transaminase / serine-glyoxylate transaminase / serine-pyruvate transaminase: R0137_10460.
* 2-(2'-Methylthio)ethylmalic acid <=> 3-(2'-Methylthio)ethylmalic acid (R08620, EC 4.2.1.170). Catalysed by 3-isopropylmalate/(R)-2-methylmalate dehydratase large subunit: leuC.
* Links 2-Oxo-5-methylthiopentanoic acid and Homomethionine. 2-Oxo-5-methylthiopentanoic acid + L-Amino acid <=> Homomethionine + 2-Oxo acid (R08622, EC 2.6.1.-). Catalysed by branched-chain amino acid aminotransferase: R0137_02125.
* 2-(3'-Methylthio)propylmalic acid <=> 3-(3'-Methylthio)propylmalic acid (R08624, EC 4.2.1.170). Catalysed by 3-isopropylmalate/(R)-2-methylmalate dehydratase large subunit: leuC.
* Links 2-Oxo-6-methylthiohexanoic acid and Dihomomethionine. 2-Oxo-6-methylthiohexanoic acid + L-Amino acid <=> Dihomomethionine + 2-Oxo acid (R08626, EC 2.6.1.-). Catalysed by branched-chain amino acid aminotransferase: R0137_02125.
* 2-(4'-Methylthio)butylmalic acid <=> 3-(4'-Methylthio)butylmalic acid (R08628, EC 4.2.1.170). Catalysed by 3-isopropylmalate/(R)-2-methylmalate dehydratase large subunit: leuC.
* 2-(5'-Methylthio)pentylmalic acid <=> 3-(5'-Methylthio)pentylmalic acid (R08634, EC 4.2.1.170). Catalysed by 3-isopropylmalate/(R)-2-methylmalate dehydratase large subunit: leuC.
* 2-(6'-Methylthio)hexylmalic acid <=> 3-(6'-Methylthio)hexylmalic acid (R08641, EC 4.2.1.170). Catalysed by 3-isopropylmalate/(R)-2-methylmalate dehydratase large subunit: leuC.
* 2-(7'-Methylthio)heptylmalic acid <=> 3-(7'-Methylthio)heptylmalic acid (R08645, EC 4.2.1.170). Catalysed by 3-isopropylmalate/(R)-2-methylmalate dehydratase large subunit: leuC.

The pathway described above: 2-Oxocarboxylic acid metabolism - Congregibacter brevis
KEGG pathway cbrv01210
Class: Pathway map

2-Oxocarboxylic acids, also called 2-oxo acids and alpha-keto acids, are the most elementary set of metabolites that includes pyruvate (2-oxopropanoate), 2-oxobutanoate, oxaloacetate (2-oxosuccinate) and 2-oxoglutarate. This diagram illustrates the architecture of chain extension and modification reaction modules for 2-oxocarboxylic acids. The chain extension module RM001 is a tricarboxylic pathway where acetyl-CoA derived carbon is used to extend the chain length by one. The chain modification modules RM002 (including RM032) and RM033, together with a reductive amination step (RC00006 or RC00036), generate basic and branched-chain amino acids, respectively. The modification module RM030 is used in the biosynthesis of glucosinolates, a class of plant secondary metabolites, for conversion to oxime followed by addition of thio-glucose moiety. Furthermore, the chain extension from 2-oxoadipate to 2-oxosuberate is followed by coenzyme B biosynthesis in methonogenic archaea.

Modules complete in this genome:
* Valine/isoleucine biosynthesis, pyruvate => valine / 2-oxobutanoate => isoleucine (M00019)
* Ornithine biosynthesis, glutamate => ornithine (M00028)
* Citrate cycle, first carbon oxidation, oxaloacetate => 2-oxoglutarate (M00010)
* Citrate cycle, second carbon oxidation, 2-oxoglutarate => oxaloacetate (M00011)
* Leucine biosynthesis, 2-oxoisovalerate => 2-oxoisocaproate (M00432)
